Vitamin B12 metabolism in Escherichia coli MP021017 10
Subsystem of AGORA2 Escherichia coli MP021017 10, a genome-scale metabolic model of Escherichia coli MP021017 10, version 2.01. It holds 21 reactions and 14 genes.

1. adenosylcobinamide amidohydrolase (ADCOBASr), EC 3.5.1.90
   adenosyl-cobyric acid + 1-Aminopropan-2-ol <=> Adenosyl cobinamide + H2O  (cytosol)
   Genes: WP_001300506.1

2. Adenosyl cobinamide kinase (ADOCBIK), EC 2.7.1.156
   Adenosyl cobinamide + ATP => Adenosyl cobinamide phosphate + ADP + H+  (cytosol)
   Genes: ECMP02101710_RS11885 or (ECMP02101710_RS21320 or WP_001408196.1)

3. Adenosyl cobinamide phosphate guanyltransferase (ACBIPGT), EC 2.7.1.156
   Adenosyl cobinamide phosphate + GTP + H+ => Adenosine-GDP-cobinamide + Diphosphate  (cytosol)
   Genes: 1116064.3.2467_35.peg

4. Adenosylcobalamin 5-phosphate synthase (ADOCBLS), EC 3.1.3.73
   Adenosine-GDP-cobinamide + N1-(alpha-D-ribosyl)-5,6-dimethylbenzimidazole => Adenosylcobalamin + GMP + H+  (cytosol)
   Genes: 1116064.3.2466_37.peg

5. cob(I)alamin adenosyltransferase (CBLAT), EC 2.5.1.17
   ATP + Cob(I)alamin + H+ <=> Adenosylcobalamin + triphosphate(5-)  (cytosol)

6. Cobinamide adenyltransferase (CBIAT), EC 2.5.1.17
   ATP + Cobinamide + H+ <=> Adenosyl cobinamide + triphosphate(5-)  (cytosol)
   Genes: ECMP02101710_RS15880

7. Adenosyl cobinamide kinase (GTP) (ADOCBIK2), EC 2.7.1.156
   Adenosyl cobinamide + GTP => Adenosyl cobinamide phosphate + GDP + H+  (cytosol)
   Genes: ECMP02101710_RS11885 or (WP_001408196.1 or ECMP02101710_RS21320)

8. adenosylcobinamide-phosphate synthase (ADCPS1), EC 6.3.1.10
   adenosyl-cobyric acid + 1-Aminopropan-2-ol + ATP => Adenosyl cobinamide + ADP + H+ + phosphate  (cytosol)
   Genes: 1116064.3.1384.peg

9. adenosylcobinamide-phosphate synthase (ADCPS2), EC 6.3.1.10
   adenosyl-cobyric acid + D-1-Aminopropan-2-ol O-phosphate + ATP => Adenosyl cobinamide phosphate + ADP + H+ + phosphate  (cytosol)
   Genes: 1116064.3.1384.peg

10. precorrin-4 C11-methyltransferase (CPC4MT), EC 2.1.1.133
   S-Adenosyl-L-methionine + cobalt-precorrin 4 => S-Adenosyl-L-homocysteine + cobalt-precorrin 5 + H+  (cytosol)

11. S adenosyl L methionine precorrin 1 C methyltransferase (P1CM)
   S-Adenosyl-L-methionine + Precorrin 1 <=> S-Adenosyl-L-homocysteine + dihydrosirohydrochlorin  (cytosol)
   Genes: ECMP02101710_RS04690

12. S adenosyl L methionine uroporphyrinogen III C methyltransferase (UPP3MT3)
   S-Adenosyl-L-methionine + Uroporphyrinogen III <=> S-Adenosyl-L-homocysteine + H+ + Precorrin 1  (cytosol)
   Genes: ECMP02101710_RS04690

13. sirohydrochlorin dehydrogenase (NAD) (SHCHD2), EC 1.3.1.76, 2.1.1.107
   dihydrosirohydrochlorin + NAD+ => H+ + NADH + sirohydrochlorin  (cytosol)
   Genes: 1116064.3.4056_1.peg or 1116064.3.4056_1.peg

14. sirohydrochlorin ferrochelatase (SHCHF), EC 2.1.1.107, 1.3.1.76, 4.99.1.4
   Fe2+ + sirohydrochlorin => 3 H+ + Siroheme  (cytosol)
   Genes: ECMP02101710_RS04690

15. precorrin-5 C1-methyltransferase (CPC5MT), EC 2.1.1.-
   S-Adenosyl-L-methionine + cobalt-precorrin 5 + H2O => Acetaldehyde + S-Adenosyl-L-homocysteine + cobalt-precorrin 6 + H+  (cytosol)

16. Oxygen Independent coproporphyrinogen-III oxidase (CPPPGO2), EC 1.3.99.22
   2 S-Adenosyl-L-methionine + Coproporphyrinogen III => 2 CO2 + 2 5-Deoxyadenosine + 2 L-methionine + Protoporphyrinogen IX  (cytosol)
   Genes: ECMP02101710_RS02170

17. protoporphyrinogen oxidase (anaerobic) (PPPGO3), EC 1.3.3.4
   3 Fumarate + Protoporphyrinogen IX => Protoporphyrin + 3 Succinate  (cytosol)
   Genes: ECMP02101710_RS02230

18. cob(II)yrinic acid a,c-diamide reductase (CYRDAR), EC 1.16.8.1
   2 Cob(II)yrinate a,c diamide + NADH => 2 Cob(I)yrinate a,c diamide + H+ + NAD+  (cytosol)

19. cob(I)yrinic acid a,c-diamide adenosyltransferase (CYRDAAT), EC 2.5.1.17
   ATP + Cob(I)yrinate a,c diamide + H+ => Adenosyl cobyrinate diamide + triphosphate(5-)  (cytosol)
   Genes: 1116064.3.1567_29.peg

20. L threonine kinase (LTHRK), EC 2.7.1.177
   ATP + L-threonine => ADP + H+ + L-Threonine O-3-phosphate  (cytosol)

21. alpha-ribazole 5-phosphate phosphatase (RZ5PP), EC 3.1.3.-
   N1-(5-Phospho-alpha-D-ribosyl)-5,6-dimethylbenzimidazole + H2O => phosphate + N1-(alpha-D-ribosyl)-5,6-dimethylbenzimidazole  (cytosol)
   Genes: ECMP02101710_RS18995